Caulobacter_AP07_pacbio.gbk_genome_proteins_newids (pranjan77/syncom_tests): Lipids
Organism: an organism or community that the file does not name
7 reactions and 3 genes.
The model file names no subsystems; reactions are grouped by the subsystem or pathway that their identifiers have in BiGG, VMH, KEGG or MetaCyc, so a group may be only a fragment of its pathway.

1. Acetyl CoA C acyltransferase  decanoyl CoA (ACACT5r_1), EC 2.3.1.16
   Acetyl-CoA + Decanoyl CoA <=> 3-Oxododecanoyl-CoA + CoA  (cytosol)

2. Acetyl CoA C acyltransferase  dodecanoyl CoA (ACACT6r_1)
   Acetyl-CoA + Dodecanoyl CoA n C120CoA <=> 3-Oxotetradecanoyl-CoA + CoA  (cytosol)

3. Acyl CoA dehydrogenase  decanoyl CoA (ACOAD4_1), EC 1.3.99.3
   Decanoyl CoA + NAD+ <=> Trans-Dec-2-enoyl-CoA + H+ + NADH  (cytosol)
   Genes: Caulobacter_AP07_pacbio_PROKKA_03493

4. Acyl CoA dehydrogenase  dodecanoyl CoA (ACOAD5_1)
   Dodecanoyl CoA n C120CoA + NAD+ <=> H+ + NADH + Trans Dodec 2 enoyl CoA  (cytosol)
   Genes: Caulobacter_AP07_pacbio_PROKKA_03493

5. 3 hydroxyacyl CoA dehydratase  3 hydroxydodecanoyl CoA (ECOAH5_1), EC 4.2.1.17, 4.2.1.74
   (S)-3-Hydroxydodecanoyl-CoA <=> H2O + Trans Dodec 2 enoyl CoA  (cytosol)
   Genes: Caulobacter_AP07_pacbio_PROKKA_04759

6. 3 hydroxyacyl CoA dehydrogenase  acetoacetyl CoA (HACD1_1), EC 1.1.1.35
   Acetoacetyl-CoA + H+ + NADH <=> S 3 Hydroxybutyryl CoA + NAD+  (cytosol)
   Genes: Caulobacter_AP07_pacbio_PROKKA_04729

7. 3 hydroxyacyl CoA dehydratase  3 hydroxybutanoyl CoA (ECOAH1_1), EC 4.2.1.150, 4.2.1.17, 4.2.1.55
   S 3 Hydroxybutyryl CoA <=> Crotonoyl-CoA + H2O  (cytosol)
   Genes: Caulobacter_AP07_pacbio_PROKKA_04759

Genes: Caulobacter_AP07_pacbio_PROKKA_03493, Caulobacter_AP07_pacbio_PROKKA_04759, Caulobacter_AP07_pacbio_PROKKA_04729